SRR9274798.asm1 (Gibbons-Lab/2021_microbiome_course_data), a genome-scale metabolic model of an organism or community that the file does not name: subsystems with one or two reactions
The model file names no subsystems; reactions are grouped by the subsystem or pathway that their identifiers have in BiGG, VMH, KEGG or MetaCyc, so a group may be only a fragment of its pathway.

1 2 Propanediol Catabolism
- (R)-Propane-1,2-diol => H2O + Propanal in the cytosol. R Propane 1 2 diol dehydratase, no gene assigned.

Pantothenate and CoA biosynthesis
- 2-Dehydropantoate <=> 3-Methyl-2-oxobutanoate + Formaldehyde in the cytosol. 2-dehydropantoate formaldehyde-lyase (3-methyl-2-oxobutanoate-forming) (EC 2.1.2.11, 4.1.2.12), no gene assigned.

Ubiquinone and other terpenoid-quinone biosynthesis
- 2-Oxoglutarate + H+ + Isochorismate <=> 2-Succinyl-6-hydroxy-2,4-cyclohexadiene-1-carboxylate + CO2 + Pyruvate in the cytosol. 2 succinyl 6 hydroxy 2 4 cyclohexadiene 1 carboxylate synthase (EC 2.2.1.9, 2.5.1.64, 4.1.1.71, 4.1.3.-, 4.2.99.20), no gene assigned.
- All-trans-Heptaprenyl diphosphate + Isopentenyl diphosphate => All-trans-Octaprenyl diphosphate + Diphosphate in the cytosol. R05611, no gene assigned.

Aromatic Compounds Degradation, B Ketoadipate pathway
- 3-Oxoadipate + Succinyl-CoA => 3-Oxoadipyl-CoA + Succinate in the cytosol. 3-oxoadipate CoA-transferase (EC 2.8.3.6), no gene assigned.

Benzoate degradation
- CoA + 3-Oxoadipyl-CoA => Acetyl-CoA + Succinyl-CoA in the cytosol. 3-oxoadipyl-CoA thiolase (EC 2.3.1.16, 2.3.1.174), no gene assigned.

Urea cycle and metabolism of amino groups
- 4-Aminobutanal + H2O + NADP+ <=> 4-Aminobutanoate + 2 H+ + NADPH in the cytosol. 4-Aminobutyraldehyde:NAD+ oxidoreductase (EC 1.2.1.3), encoded by k141_74_112.

Aromatic Acid Breakdown
- 4-Hydroxyphenylacetaldehyde + H2O + NAD+ <=> 4-Hydroxyphenylacetate + 2 H+ + NADH in the cytosol. Aldehyde dehydrogenase  4 hydroxyphenylacetaldehyde  NAD (EC 1.2.1.53), encoded by k141_74_112.

PHB byosynthesis
- Acetoacetyl-CoA + H+ + NADPH <=> (R)-3-Hydroxybutyryl-CoA + NADP+ in the cytosol. Acetoacetyl CoA reductase (EC 1.1.1.36), encoded by k141_46_51.

Pentose and glucuronate interconversions
- Alpha-L-Arabinan (3 subunits) + 2 H2O => 3 L-Arabinose in the extracellular space. Alpha-N-arabinofuranosidase, encoded by k141_74_180.
- L-Arabinose + H+ + NADPH => L Arabinitol + NADP+ in the cytosol. Arabinose reductase (EC 1.1.1.2, 1.1.1.21), encoded by k141_18_1.

Aminosugars metabolism
- N-Acetyl-D-glucosamine 6-phosphate <=> N-Acetyl-D-glucosamine 1-phosphate in the cytosol. Phosphoacetylglucosamine mutase (EC 5.4.2.3), encoded by k141_66_14.

Selenoamino acid metabolism
- O-Acetyl-L-serine + Selenide => Acetate + Selenocysteine in the cytosol. O3-Acetyl-L-serine acetate-lyase (adding hydrogen sulfide), cytosol (EC 2.5.1.47), encoded by k141_74_145.
- NADPH + Selenocysteine => L-Alanine + NADP+ + Selenide in the cytosol. Selenocysteine lyase (nadph), encoded by k141_48_22.

Alternate Carbon, Butanediol Metabolism
- R Acetoin + CoA + NAD+ => Acetaldehyde + Acetyl-CoA + H+ + NADH in the cytosol. Acetoin dehydrogenase, encoded by k141_43_35.

Pyruvate Met
- Acetyl phosphate + H2O => Acetate + H+ + Phosphate in the cytosol. Acylphosphatase (2) (EC 3.6.1.7), encoded by k141_18_3.

Lysine biosynthesis
- L-Glutamate + N-Acetyl-L-2-amino-6-oxopimelate <=> 2-Oxoglutarate + N6-Acetyl-LL-2,6-diaminoheptanedioate in the cytosol. E N-acetyl-L,L-diaminopimelate aminotransferase (EC 2.6.1.-), encoded by k141_74_53.
- H2O + N6-Acetyl-LL-2,6-diaminoheptanedioate <=> LL-2,6-Diaminoheptanedioate + Acetate in the cytosol. N-acetyl-L,L-diaminopimelate deacetylase (EC 3.5.1.47), encoded by k141_48_115.

aminophosphonate metabolism
- 2-Aminoethylphosphonate + Pyruvate => Phosphonoacetaldehyde + L-Alanine + H+ in the cytosol. 2 aminoethylphosphonate pyruvate transaminase (EC 2.6.1.37), no gene assigned.

Coenzymes and prosthetic groups
- 5-amino-1-(5-phospho-D-ribosyl)imidazole + H2O => 4-Amino-5-hydroxymethyl-2-methylpyrimidine + Glycolaldehyde + 0.5 O2 + Phosphate in the cytosol. 4 amino 5 hydroxymethyl 2 methylpyrimidine synthetase, encoded by k141_26_14.

Amino acid metabolism: Cysteine and Methionine metabolism
- O Acetyl L homoserine + Hydrogen sulfide => Acetate + L-Homocysteine + H+ in the cytosol. O-aceytlhomoserine thiol lyase, encoded by k141_48_93.

IMP Biosynthesis
- 5-amino-1-(5-phospho-D-ribosyl)imidazole + CO2 <=> 5-amino-1-(5-phospho-D-ribosyl)imidazole-4-carboxylate + H+ in the cytosol. Phosphoribosylaminoimidazole carboxylase (EC 4.1.1.21), encoded by k141_74_117 or k141_74_118 or (k141_74_117 and k141_74_118).

Stickland Reaction
- (S)-3-Methyl-2-oxopentanoate + L-Glutamate <=> 2-Oxoglutarate + L-Isoleucine in the cytosol. Branched-chain-amino-acid transaminase, encoded by k141_48_5.
- 2-Oxoglutarate + D-Alanine <=> D-Glutamate + Pyruvate in the cytosol. D-alanine transaminase (EC 2.6.1.21), encoded by k141_58_22.

Glycerolipid metabolism
- D-Glyceraldehyde + H+ + NADPH <=> Glycerol + NADP+ in the cytosol. Alcohol dehydrogenase  glycerol  NADP (EC 1.1.1.2, 1.1.1.21, 1.1.1.372, 1.1.1.72), encoded by k141_18_1 or k141_21_43 or k141_74_100 or k141_74_214 or k141_8_8.
- D-Glyceraldehyde + H2O + NAD+ => (R)-Glycerate + 2 H+ + NADH in the cytosol. D-Glyceraldehyde dehydrogenase (EC 1.2.1.3), encoded by k141_74_112.

Lysine degradation
- H2O + (S)-Methylmalonate semialdehyde + NAD+ <=> 2 H+ + Methylmalonate + NADH in the cytosol. ALDH_1, no gene assigned.
- Glutaryl-CoA mitochondria <=> Crotonoyl-CoA + CO2 + H+ in the cytosol. GCDH, no gene assigned.

Other Amino Acid Metabolism
- Acetamide + H2O => Acetate + Ammonium in the cytosol. Amidase (EC 3.5.1.4), encoded by k141_46_111.
- Choline + NAD+ => Betaine aldehyde + H+ + NADH in the cytosol. Choline dehydrogenase (EC 1.1.1.1), encoded by k141_21_43 or k141_74_214.

Ubiquinone Biosynthesis
- 2-Demethylmenaquinone 8 + S-Adenosyl-L-methionine + H+ => S-Adenosyl-L-homocysteine + Menaquinol 8 in the cytosol. S-adenosylmethione:2-demthylmenaquinone methyltransferase (menaquinone 8), no gene assigned.

Phenylalanine, tyrosine and tryptophan biosynthesis
- Chorismate + Ammonium => Anthranilate + H2O + H+ + Pyruvate in the cytosol. Anthranilate synthase 2 (EC 4.1.3.27), encoded by k141_24_48 or k141_47_68 or (k141_24_48 and k141_47_68).

beta-Alanine metabolism
- Beta-Alanine + Pyruvate <=> L-Alanine + Malonate semialdehyde in the cytosol. B alanine pyruvate aminotransferase (EC 2.6.1.18), encoded by k141_47_42.

Cofactor and Prosthetic Group Biosynthesis, Pantothenate and CoA Biosynthesis
- ATP + H+ + Pantetheine 4'-phosphate => Dephospho-CoA + Diphosphate in the cytosol. ATP:pantetheine-4'-phosphate adenylyltransferase (EC 2.7.7.3), encoded by k141_46_6.

Cell Envelope Biosynthesis, Cellulose Metabolism
- Cellobiose + H2O => 2 D-Glucose in the periplasm. Beta glucosidase  periplasmic, encoded by k141_21_134.

Other function
- Choline + FAD => Betaine aldehyde + FADH2 in the cytosol. Choline dehydrogenase  FAD dependent (EC 1.1.99.1), encoded by k141_32_77.

Carbon metabolism
- Carbon monoxide + 2 Oxidized ferredoxin + H2O <=> CO2 + 2 Reduced ferredoxin + 2 H+ in the cytosol. MNXR26399, no gene assigned.

Membrane bioenergetics
- 2 H+ [cytosol] + Menaquinol 7 [cytosol] + 0.5 O2 [cytosol] => H2O [cytosol] + 2 H+ [extracellular space] + Menaquinone 7 [cytosol]. Menaquinol oxidase  71 protons, encoded by k141_25_2.
- FMN C17H19N4O9P + H+ + NADPH => Flavin mononucleotide reduced C17H21N4O9P + NADP+ in the cytosol. FMN reductase  NADPH dependent, no gene assigned.

Alternate Carbon and Nitrogen source, Ectoine Metabolism
- L-2,4-Diaminobutanoate + 2-Oxoglutarate + H+ <=> L-Aspartate 4-semialdehyde + L-Glutamate in the cytosol. DABA aminotransferase, encoded by k141_47_42.

One carbon pool by folate
- 7,8-Dihydrofolate + H+ + NADH => NAD+ + 5,6,7,8-Tetrahydrofolate in the cytosol. Dihydrofolate reductase (NAD+) (EC 1.5.1.3), encoded by k141_21_35.
- S Aminomethyldihydrolipoylprotein CH6NS2X + 5,6,7,8-Tetrahydrofolate => Dihydrolipolprotein H2S2X + 5,10-Methylenetetrahydrofolate + Ammonium in the cytosol. Glycine cleavage complex (EC 2.1.2.10), no gene assigned.

Alternate Carbon, Ascorbate and Aldarate Metabolism
- 2,5-diketo-D-gluconate + H+ + NADPH => 2-Dehydro-D-gluconate + NADP+ in the cytosol. 2 5 diketo D gluconate reductase, encoded by k141_18_1.

Pyrimidine catabolism
- 5,6-dihydrouracil + NADP+ <=> H+ + NADPH + Uracil in the cytosol. Dihydrouracil dehydrogenase (NADP) (EC 1.3.1.2), encoded by k141_40_28 or (k141_40_28 and k141_53_9).

Methionine Salvage
- 2,3-diketo-5-methylthio-1-phosphopentane + H2O => 1,2-Dihydroxy-5-(methylthio)pent-1-en-3-one + Phosphate in the cytosol. Enolase-phosphatase E1 (EC 3.1.3.77), no gene assigned.

Cholesterol metabolism
- Farnesyl diphosphate + Isopentenyl diphosphate => Geranylgeranyl diphosphate + Diphosphate in the cytosol. Farnesyltranstransferase (EC 2.5.1.29), encoded by k141_26_27 or k141_58_27.
- Acetoacetyl-CoA + Acetyl-CoA + H2O => CoA + H+ + Hydroxymethylglutaryl CoA in the cytosol. Hydroxymethylglutaryl CoA synthase (EC 2.3.3.10), no gene assigned.

Glucan Metabolism
- Beta-1,3/1,4-glucan (Barley, n=4, Glc beta1->3,4 Glc) + 3 H2O => 4 D-Glucose in the cytosol. Glucan hydrolysis by beta-1,4- and beta-1,3 glucosidase, encoded by k141_21_134 or k141_32_90.
- Beta-1,3/1,4-glucan (Barley, n=6, Glc beta1->3,4 Glc) + 5 H2O => 6 D-Glucose in the cytosol. Glucan hydrolysis by beta-1,4- and beta-1,3 glucosidase, encoded by k141_21_134 or k141_32_90.

Glutathione metabolism
- 2 Reduced glutathione + Hydrogen peroxide => Oxidized glutathione + 2 H2O in the cytosol. Glutathione peridoxase (EC 1.11.1.9), encoded by k141_47_49.

Hydrogen production
- H+ + NADPH <=> Hydrogen + NADP+ in the cytosol. Bidirectional [NiFe] Hydrogenase (EC 1.12.1.3, 1.12.1.5), no gene assigned.

Lipids
- 3-Hydroxy-2-methylpropanoate + NAD+ => H+ + S Methylmalonate semialdehyde + NADH in the cytosol. 3 hydroxyacyl CoA dehydrogenase, no gene assigned.
- Acetyl-CoA + 17 H+ + 6 Malonyl CoA + 12 NADPH => 6 CO2 + 7 CoA + 5 H2O + 12 NADP+ + Tetradecanoate (n-C14:0) in the cytosol. B-ketoacyl synthetase (n-C14:0) (EC 2.3.1.41), encoded by k141_62_27.

Phenylacetyl-CoA pathway
- (3S)-3-Hydroxyadipyl-CoA => Hydrogen + 3-Oxoadipyl-CoA in the cytosol. 3-hydroxyadipyl-CoA dehydrogenase, encoded by k141_26_69.

Sulfite metabolism
- Mercaptopyruvate + Sulfite => Pyruvate + Thiosulfate in the cytosol. 3-Mercaptopyruvate:Cyanide Sulfurtransferase, no gene assigned.

Citrate cycle (TCA cycle)
- Isocitrate + NAD+ <=> 2-Oxoglutarate + CO2 + NADH in the cytosol. Isocitrate dehydrogenase (NAD) (EC 1.1.1.286, 1.1.1.41), encoded by k141_23_11.

Fatty acid elongation
- Acetyl-CoA + 20 H+ + 7 Malonyl CoA + 14 NADPH => 7 CO2 + 8 CoA + 6 H2O + Hexadecanoate (n-C16:0) + 14 NADP+ in the cytosol. B-ketoacyl synthetase (palmitate, n-C16:0) (EC 2.3.1.41, 2.3.1.85), encoded by k141_62_27.

L-alpha-aminoadipic acid (L-AAA) biosynthesis
- 2-Oxoglutarate + L-Lysine <=> L 2 Aminoadipate 6 semialdehyde + L-Glutamate in the cytosol. R00457, no gene assigned.

Laminarine Metabolism
- H2O + Laminaribiose => 2 D-Glucose in the cytosol. Laminaribiase, encoded by k141_21_134 or k141_32_90.

Mannan Metabolism
- H2O + Mannotriose (beta-1,4) => D-Mannose + Mannobiose (beta-1,4) in the cytosol. Mannase, no gene assigned.
- H2O + Mannobiose (beta-1,4) => 2 D-Mannose in the cytosol. Mannase, no gene assigned.

Alternate Carbon
- D-Mannose <=> D-Glucose in the cytosol. Manose epimerase, encoded by k141_33_114.

Terpenoid backbone biosynthesis
- 2-C-methyl-D-erythritol 2,4-cyclodiphosphate + Reduced ferredoxin + H+ <=> Oxidized ferredoxin + 1-hydroxy-2-methyl-2-(E)-butenyl 4-diphosphate + H2O in the cytosol. MECDPDH4E, encoded by k141_26_30.
- 2-C-methyl-D-erythritol 2,4-cyclodiphosphate + NADPH => 1-hydroxy-2-methyl-2-(E)-butenyl 4-diphosphate + H2O + NADP+ in the cytosol. 2C-methyl-D-erythritol 2,4 cyclodiphosphate dehydratase, encoded by k141_26_30.

Cysteine and methionine metabolism
- L-Methionine <=> D-Methionine in the cytosol. METRR, no gene assigned.

Inositol phosphate metabolism
- D-Glucose 6-phosphate <=> 1D-myo-Inositol 3-phosphate in the cytosol. 1D-myo-inositol-3-phosphate lyase (isomerizing) (EC 5.5.1.4), no gene assigned.
- H2O + 1D-myo-Inositol 3-phosphate => Myo-Inositol + Phosphate in the cytosol. 1D-myo-Inositol 3-phosphate phosphohydrolase (EC 3.1.3.25), encoded by k141_32_53.

Propanoate metabolism
- CoA + (S)-Methylmalonate semialdehyde + NAD+ => CO2 + NADH + Propanoyl-CoA in the cytosol. (S)-Methylmalonate semialdehyde:NAD+ oxidoreductase (CoA-propanoylating) (EC 1.2.1.27), no gene assigned.
- ATP + Bicarbonate + Propanoyl-CoA => ADP + H+ + (S)-Methylmalonyl-CoA + Phosphate in the cytosol. Propionyl-CoA carboxylase (EC 6.4.1.3), encoded by k141_25_9 or (k141_25_10 and k141_25_9).

Sulfur metabolism
- Methanethiol + 3 H2O + 3 NADP+ <=> 4 H+ + Methanesulfonate + 3 NADPH in the cytosol. Metanesulfonate reductase  NADPH2 (EC 1.8.2.2), no gene assigned.
- 2 H+ + Adenosine 3',5'-bisphosphate + Sulfate <=> H2O + 3'-Phosphoadenylyl sulfate in the cytosol. PAPSSH (EC 3.6.2.2), no gene assigned.

Channel-type facilitator
- Nitrite [cytosol] <=> Nitrite [extracellular space]. Nitrite transport, extracellular, encoded by k141_74_18.
- Zinc [extracellular space] => Zinc [cytosol]. Cation Diffusion Facilitator (Cdf) Tcdb:2.A.4.2.3, encoded by k141_24_21.

Other
- H+ + Ammonia <=> Ammonium in the cytosol. Ammomnium proton dissociation, spontaneous (no gene).

Biomass and maintenance functions
- ATP + H2O => ADP + H+ + Phosphate in the cytosol. Nucleoside-triphosphatase (ATP) (EC 3.6.1.15, 3.6.1.3, 3.6.1.5, 3.6.1.8, 3.6.3.1, 3.6.3.10, 3.6.3.11, 3.6.3.12, 3.6.3.14, 3.6.3.15, 3.6.3.16, 3.6.3.17, 3.6.3.18, 3.6.3.19, 3.6.3.2, 3.6.3.20, 3.6.3.21, 3.6.3.22, 3.6.3.23, 3.6.3.24, 3.6.3.25, 3.6.3.26, 3.6.3.27, 3.6.3.28, 3.6.3.29, 3.6.3.3, 3.6.3.30, 3.6.3.31, 3.6.3.32, 3.6.3.33, 3.6.3.34, 3.6.3.35, 3.6.3.36, 3.6.3.37, 3.6.3.38, 3.6.3.39, 3.6.3.4, 3.6.3.40, 3.6.3.41, 3.6.3.42, 3.6.3.43, 3.6.3.44, 3.6.3.46, 3.6.3.47, 3.6.3.48, 3.6.3.49, 3.6.3.5, 3.6.3.50, 3.6.3.51, 3.6.3.52, 3.6.3.53, 3.6.3.54, 3.6.3.6, 3.6.3.7, 3.6.3.8, 3.6.3.9, 3.6.4.1, 3.6.4.10, 3.6.4.11, 3.6.4.12, 3.6.4.13, 3.6.4.2, 3.6.4.3, 3.6.4.4, 3.6.4.5, 3.6.4.6, 3.6.4.7, 3.6.4.8, 3.6.4.9), encoded by k141_62_20.
- ATP + H2O => ADP + H+ + Phosphate in the cytosol. ATP maintenance requirement (EC 3.6.1.15, 3.6.1.3, 3.6.1.5), no gene assigned.

Nitrite metabolism
- Nitrate + Reduced thioredoxin => H2O + Nitrite + Oxidized thioredoxin in the cytosol. NTRARz, encoded by k141_47_49.

ORN transport
- ATP [cytosol] + H2O [cytosol] + Ornithine [extracellular space] => ADP [cytosol] + H+ [cytosol] + Ornithine [cytosol] + Phosphate [cytosol]. Ornithine transport via ABC system (EC 3.6.3.21), encoded by k141_26_49.

TCA cycle
- ATP + Bicarbonate + Pyruvate => ADP + H+ + Oxaloacetate + Phosphate in the cytosol. Pyruvate carboxylase (EC 6.4.1.1), encoded by k141_25_10.
- Dihydrolipoamide + NAD+ => H+ + Lipoamide + NADH in the cytosol. Pyruvate dehydrogenase (dihydrolipoamide dehydrogenase) reversible (EC 1.8.1.4), encoded by k141_74_166 or k141_74_66.

Gluconeogenesis
- H+ + Lipoamide + Pyruvate => S-Acetyldihydrolipoamide + CO2 in the cytosol. Pyruvate dehydrogenase (lipoamide) (EC 1.2.4.1), encoded by k141_74_166.
- S-Acetyldihydrolipoamide + CoA <=> Acetyl-CoA + Dihydrolipoamide in the cytosol. Pyruvate dehydrogenase (dihydrolipoamide) reversible (EC 2.3.1.12, 2.3.1.168), no gene assigned.

Phenylalanine metabolism
- H2O + O2 + Phenethylamine => Hydrogen peroxide + Ammonium + Phenylacetaldehyde in the cytosol. Phenethylamine oxidase (EC 1.4.3.21, 1.4.3.22, 1.4.3.4, 1.4.3.6), no gene assigned.

Aromatic Compounds Degradation, Phenylacetyl CoA Catabolom
- Phenylethyl alcohol + Pyrroloquinoline-quinone + H+ => Phenylacetaldehyde + Reduced pyrroloquinoline-quinone in the periplasm. PhenylethylalcoholPQQ oxidoreductase, no gene assigned.

Pyruvate metabolism/TCA Reactions
- Bicarbonate + Phosphoenolpyruvate => Oxaloacetate + Phosphate in the cytosol. Phosphoenolpyruvate carboxylase, encoded by k141_47_54.

Phosphonate and phosphate metabolism
- Phosphonoacetaldehyde + H2O + H+ + NAD+ => NADH + Phosphonoacetate in the cytosol. PHHL2, encoded by k141_74_112.
- H2O + Phosphonoacetate <=> Acetate + 3 H+ + Phosphate in the cytosol. PHHL, no gene assigned.

Calvin cycle/Pentose phosphate pathway
- D-Fructose 6-phosphate + Phosphate => Acetyl phosphate + D-Erythrose 4-phosphate + H2O in the cytosol. Phosphoketolase (fructose-6-phosphate utilizing), encoded by k141_48_120.

Inorganic polyphosphates metabolism
- 47 GDP + Polyphosphate 50 => 47 GTP + Inorganic triphosphate in the cytosol. Polyphosphate utilization  GDP dependent, encoded by k141_75_33.
- 47 ATP + Inorganic triphosphate <=> 47 ADP + Polyphosphate 50 in the cytosol. Polyphosphate kinase  PolyP synthesis, encoded by k141_75_33.

Translation
- Alpha-D-Ribose 5-phosphate + Uracil => H2O + Pseudouridine 5 phosphate in the cytosol. Pseudouridylate synthase, encoded by k141_26_5 or k141_66_1.

Raffinose Metabolism
- H2O + Raffinose => D-Fructose + Melibiose in the cytosol. Raffinose hydrolyzing enzyme (EC 3.2.1.26), encoded by k141_26_23.

Alternate Carbon source
- H2O + Raffinose => D-Fructose + Melibiose in the periplasm. Raffinose hydrolase (EC 3.2.1.26), encoded by k141_26_23.

Oxidoreduction of electron transfer metabolites
- H+ + NADPH + Succinyl-CoA <=> CoA + NADP+ + Succinic semialdehyde in the cytosol. Succinyl-coA reductase (NADPH) (EC 1.2.1.76), encoded by k141_74_214.

Thiamin Biosynthesis
- L-Cysteine + 1-deoxy-D-xylulose + L-Tyrosine => 4-Hydroxy-benzyl alcohol + 4-Methyl-5-(2-hydroxyethyl)-thiazole + CO2 + H2O + 2 H+ + Ammonium + Pyruvate in the cytosol. THZSN, encoded by k141_74_46.

Aminosugar metabolism
- H2O + UDP-N-acetyl-D-glucosamine <=> N-Acetyl-D-mannosamine + H+ + UDP in the cytosol. UDP-N-acetyl-D-glucosamine 2-epimerase (Hydrolysis) (EC 3.2.1.183, 5.1.3.14, 5.1.3.7), encoded by k141_21_88.
- UDP-N-acetyl-D-glucosamine <=> UDP-N-acetyl-D-galactosamine in the cytosol. UDP-N-acetylglucosamine 4-epimerase (EC 5.1.3.2, 5.1.3.7), encoded by k141_21_14.

Peptidoglycan Metabolism
- Undecaprenyl-diphospho-N-acetylmuramoyl-L-alanyl-gamma-D-glutamyl-L-lysyl-D-alanyl-D-alanine + UDP-N-acetyl-D-glucosamine => H+ + Undecaprenyl-diphospho-N-acetylmuramoyl-(N-acetylglucosamine)-L-alanyl-gamma-D-glutamyl-L-lysyl-D-alanyl-D-alanine + UDP in the cytosol. UDP-N-acetylglucosamine-N-acetylmuramyl-(pentapeptide)pyrophosphoryl-undecaprenol N-acetylglucosamine transferase (EC 2.4.1.227), encoded by k141_18_33.